P3_C5 (Mvgnu/glyclact): Xylan Metabolism
Organism: an organism or community that the file does not name
5 reactions and 4 genes.
The model file names no subsystems; reactions are grouped by the subsystem or pathway that their identifiers have in BiGG, VMH, KEGG or MetaCyc, so a group may be only a fragment of its pathway.

1. Alpha-glucuronidase, de-branching xylan
   H2O + Xylan (4 backbone units, 1 glcur side chain) <-> D-Glucuronate + Xylotetraose  (cytosol)
   Genes: BDJHCADA_04912

2. Exo-xylosidase
   3 H2O + Xylotetraose <-> 4 D-Xylose  (cytosol)
   Genes: BDJHCADA_03405 or BDJHCADA_04990

3. Exo-xylosidase
   2 H2O + Xylotriose <-> 3 D-Xylose  (cytosol)
   Genes: BDJHCADA_03405 or BDJHCADA_04990

4. Exo-xylosidase
   H2O + Xylobiose <-> 2 D-Xylose  (cytosol)
   Genes: BDJHCADA_03405 or BDJHCADA_04990

5. Xylanase (endo-acting) (extracellular)
   H2O + Xylan (8 backbone units, 2 glcur side chain) -> 2 Xylan (4 backbone units, 1 glcur side chain)  (extracellular space)
   Genes: BDJHCADA_04591

Genes: BDJHCADA_04912, BDJHCADA_03405, BDJHCADA_04990, BDJHCADA_04591